One carbon pool by folate - Brucella sp. JSBI001
KEGG pathway bruc00670
Organism: Brucella sp. JSBI001 (Prokaryotes > Bacteria > Alphaproteobacteria > Brucella)
Projected from a reference pathway through KEGG orthologs, so not all of it need apply to this organism.
Only part of this genome's gene assignments is listed here.
Class: Metabolism > Metabolism of cofactors and vitamins

Betaine biosynthesis, choline => betaine (module M00555, complete in this genome):
1) Choline => Betaine aldehyde. Choline + Acceptor <=> Betaine aldehyde + Reduced acceptor (R01025, EC 1.1.99.1). Catalysed by choline dehydrogenase: betA (LJ361_03085).
2) Betaine aldehyde => Betaine. Betaine aldehyde + NAD+ + H2O <=> Betaine + NADH + 2 H+ (R02565, EC 1.2.1.8). Catalysed by betaine-aldehyde dehydrogenase: betB (LJ361_03080). Alternatively: Betaine aldehyde + NADP+ + H2O <=> Betaine + NADPH + 2 H+ (R02566, EC 1.2.1.8). Catalysed by betaine-aldehyde dehydrogenase: betB.

Methionine degradation (module M00035, partly present):
1) L-Methionine => S-Adenosyl-L-methionine. Orthophosphate + Diphosphate + S-Adenosyl-L-methionine <=> ATP + L-Methionine + H2O (R00177, EC 2.5.1.6). Catalysed by S-adenosylmethionine synthetase: metK (LJ361_22785).
2) S-Adenosyl-L-methionine => S-Adenosyl-L-homocysteine. Reaction R04858.
3) S-Adenosyl-L-homocysteine => L-Homocysteine. S-Adenosyl-L-homocysteine + H2O <=> Adenosine + L-Homocysteine (R00192, EC 3.13.2.1). Catalysed by adenosylhomocysteinase: ahcY (LJ361_22445).
4) L-Serine + L-Homocysteine => L-Cystathionine. Reaction R01290.

Further reactions:
  5,10-Methylenetetrahydrofolate <=> 5,10-Methenyltetrahydrofolate. 5,10-Methylenetetrahydrofolate + NADP+ <=> 5,10-Methenyltetrahydrofolate + NADPH (R01220, EC 1.5.1.5). Catalysed by methylenetetrahydrofolate dehydrogenase (NADP+) / methenyltetrahydrofolate cyclohydrolase: folD (LJ361_13685).
  5,10-Methenyltetrahydrofolate <=> 10-Formyltetrahydrofolate. 5,10-Methenyltetrahydrofolate + H2O <=> 10-Formyltetrahydrofolate + H+ (R01655, EC 3.5.4.9). Catalysed by methylenetetrahydrofolate dehydrogenase (NADP+) / methenyltetrahydrofolate cyclohydrolase: folD.
  5-Methyltetrahydrofolate <=> Tetrahydrofolate. 5-Methyltetrahydrofolate + L-Homocysteine <=> Tetrahydrofolate + L-Methionine (R00946, EC 2.1.1.13). Catalysed by 5-methyltetrahydrofolate--homocysteine methyltransferase: metH (LJ361_01010).
  Tetrahydrofolate <=> 5,10-Methylenetetrahydrofolate. [Protein]-S8-aminomethyldihydrolipoyllysine + Tetrahydrofolate <=> Dihydrolipoylprotein + 5,10-Methylenetetrahydrofolate + Ammonia (R04125, EC 2.1.2.10). Catalysed by glycine cleavage system T protein (aminomethyltransferase): gcvT (LJ361_14185).
  5,10-Methylenetetrahydrofolate <=> Dihydrofolate. dUMP + 5,10-Methylenetetrahydrofolate <=> Dihydrofolate + dTMP (R02101, EC 2.1.1.45). Catalysed by thymidylate synthase: LJ361_17415.
  5,10-Methylenetetrahydrofolate => 5-Methyltetrahydrofolate. 5-Methyltetrahydrofolate + NAD+ <=> 5,10-Methylenetetrahydrofolate + NADH + H+ (R07168, EC 1.5.1.54). Catalysed by methylenetetrahydrofolate reductase (NADH): metF (LJ361_17695).
  5,10-Methenyltetrahydrofolate => Folinic acid. Folinic acid <=> 5,10-Methenyltetrahydrofolate + H2O (R02300, EC 2.1.2.10). Catalysed by glycine cleavage system T protein (aminomethyltransferase): gcvT.
  5,10-Methenyltetrahydrofolate => Tetrahydrofolate. 5'-Phosphoribosylglycinamide + 5,10-Methenyltetrahydrofolate + H2O <=> 5'-Phosphoribosyl-N-formylglycinamide + Tetrahydrofolate (R04326, EC 2.1.2.2). Catalysed by phosphoribosylglycinamide formyltransferase 1: purN (LJ361_03760).
  10-Formyltetrahydrofolate => Tetrahydrofolate. 10-Formyltetrahydrofolate + H2O <=> Formate + Tetrahydrofolate (R00944, EC 3.5.1.10). Catalysed by formyltetrahydrofolate deformylase: purU (LJ361_18975).
  10-Formyltetrahydrofolate <=> Tetrahydrofolate. 10-Formyltetrahydrofolate + 5'-Phosphoribosylglycinamide <=> Tetrahydrofolate + 5'-Phosphoribosyl-N-formylglycinamide (R04325, EC 2.1.2.2). Catalysed by phosphoribosylglycinamide formyltransferase 1: purN.
  10-Formyltetrahydrofolate <=> Tetrahydrofolate. 10-Formyltetrahydrofolate + 1-(5'-Phosphoribosyl)-5-amino-4-imidazolecarboxamide <=> Tetrahydrofolate + 1-(5'-Phosphoribosyl)-5-formamido-4-imidazolecarboxamide (R04560, EC 2.1.2.3). Catalysed by phosphoribosylaminoimidazolecarboxamide formyltransferase / IMP cyclohydrolase: purH (LJ361_21165).

Other genes on the map:
  gcvP (LJ361_14195): glycine cleavage system P protein (glycine dehydrogenase) [K00281; EC 1.4.4.2]
  lpdA (LJ361_06430): dihydrolipoyl dehydrogenase [K00382; EC 1.8.1.4]
  lpdA (LJ361_16085): dihydrolipoyl dehydrogenase [K00382; EC 1.8.1.4]
  lpdA (LJ361_21955): dihydrolipoyl dehydrogenase [K00382; EC 1.8.1.4]
  gcvH (LJ361_14190): glycine cleavage system H protein [K02437]

Modules complete in this genome:
  Betaine biosynthesis, choline => betaine (M00555)
  Glycine cleavage system (M00621)
